Lipopolysaccharide biosynthesis in Escherichia coli P0299917 6
Subsystem of AGORA2 Escherichia coli P0299917 6, a genome-scale metabolic model of Escherichia coli P0299917 6, version 2.01. It holds 30 reactions and 21 genes.

1. 3-deoxy-D-manno-octulosonic-acid 8-phosphate synthease, reversible, EC 2.5.1.55
   D-Arabinose 5-phosphate + Water + Phosphoenolpyruvate <=> 3-Deoxy-D-manno-octulosonate 8-phosphate + hydrogenphosphate  (cytosol)
   Genes: ECP02999176_RS07295

2. 3-deoxy-manno-octulosonate-8-phosphatase, EC 3.1.3.45
   Water + 3-Deoxy-D-manno-octulosonate 8-phosphate => 3-Deoxy-D-manno-2-octulosonate + hydrogenphosphate  (cytosol)
   Genes: ECP02999176_RS18155

3. 3-deoxy-manno-octulosonate cytidylyltransferase, EC 2.7.7.38
   CTP + 3-Deoxy-D-manno-2-octulosonate => CMP-3-deoxy-D-manno-octulosonate + Diphosphate  (cytosol)
   Genes: ECP02999176_RS05400

4. 3-deoxy-D-manno-octulosonic acid transferase, EC 2.4.99.13
   CMP-3-deoxy-D-manno-octulosonate + KDO-lipid IV(A) <=> CMP + proton + KDO(2)-lipid IV(A)  (cytosol)

5. Endotoxin Synthesis (lauroyl transferase), EC 2.3.1.-
   Dodecanoyl-ACP (n-C12:0ACP) + KDO(2)-lipid IV(A) => acyl carrier protein + KDO(2)-lipid IV(A) with laurate  (cytosol)
   Genes: ECP02999176_RS06570 or ECP02999176_RS10975 or ECP02999176_RS24025 or ECP02999176_RS13565

6. Endotoxin Synthesis (myristoyl transferase), EC 2.3.1.-
   KDO(2)-lipid IV(A) with laurate + Myristoyl-ACP (n-C14:0ACP) => acyl carrier protein + KDO(2)-lipid (A)  (cytosol)

7. heptosyltransferase I (LPS core synthesis), EC 2.4.1.-
   ADP-L-glycero-D-manno-heptose + KDO(2)-lipid (A) => ADP + proton + heptosyl-kdo2-lipidA  (cytosol)
   Genes: ECP02999176_RS20270

8. heptosyltransferase II (LPS core synthesis), EC 2.4.1.-
   ADP-L-glycero-D-manno-heptose + heptosyl-kdo2-lipidA => ADP + proton + heptosyl-heptosyl-kdo2-lipidA  (cytosol)
   Genes: ECP02999176_RS20265

9. LPS heptose kinase I (LPS core synthesis), EC 2.7.1.166
   ATP + heptosyl-heptosyl-kdo2-lipidA => ADP + proton + phospho-heptosyl-heptosyl-kdo2-lipidA  (cytosol)
   Genes: ECP02999176_RS20305

10. heptosyltransferase III (LPS core synthesis), EC 2.4.1.-
   ADP-L-glycero-D-manno-heptose + phospho-heptosyl-heptosyl-kdo2-lipidA => ADP + proton + heptosyl-phospho-heptosyl-heptosyl-kdo2-lipidA  (cytosol)
   Genes: ECP02999176_RS20315

11. LPS heptose kinase II (LPS core synthesis), EC 2.7.1.167
   ATP + heptosyl-phospho-heptosyl-heptosyl-kdo2-lipidA => ADP + proton + phospho-heptosyl-phospho-heptosyl-heptosyl-kdo2-lipidA  (cytosol)
   Genes: ECP02999176_RS20290

12. 3-deoxy-D-manno-octulosonic acid transferase III (LPS core biosynthesis), EC 2.4.99.12
   CMP-3-deoxy-D-manno-octulosonate + phospho-heptosyl-phospho-heptosyl-heptosyl-kdo2-lipidA => CMP + proton + kdo-phospho-heptosyl-phospho-heptosyl-heptosyl-kdo2-lipidA  (cytosol)

13. rhamnosyltransferase I (LPS core biosynthesis), EC 2.4.1.-
   dTDP-L-rhamnose + kdo-phospho-heptosyl-phospho-heptosyl-heptosyl-kdo2-lipidA => dTDP + proton + inner core oligosaccharide lipid A (E coli)  (cytosol)

14. glucosyltransferase I (LPS core synthesis), EC 2.4.1.-
   inner core oligosaccharide lipid A (E coli) + UDPglucose => glucosyl-inner core oligosaccharide lipid A + proton + UDP  (cytosol)
   Genes: ECP02999176_RS20310

15. galactosyltransferase I (LPS core synthesis), EC 2.4.1.-
   glucosyl-inner core oligosaccharide lipid A + UDPglucose => galactosyl-glucosyl-inner core oligosaccharide lipid A + proton + UDP  (cytosol)

16. glucosyltransferase II (LPS core synthesis), EC 2.4.1.-
   galactosyl-glucosyl-inner core oligosaccharide lipid A + UDPglucose => glucosyl-galactosyl-glucosyl-inner core oligosaccharide lipid A + proton + UDP  (cytosol)

17. glucosyltransferase III (LPS core synthesis), EC 2.4.1.-
   glucosyl-galactosyl-glucosyl-inner core oligosaccharide lipid A + UDPglucose => glucosyl-glucosyl-galactosyl-glucosyl-inner core oligosaccharide lipid A + proton + UDP  (cytosol)
   Genes: ECP02999176_RS20285

18. heptosyltransferase IV (LPS core synthesis), EC 2.4.1.56
   ADP-L-glycero-D-manno-heptose + glucosyl-glucosyl-galactosyl-glucosyl-inner core oligosaccharide lipid A => ADP + core oligosaccharide lipid A + proton  (cytosol)

19. 3-deoxy-D-manno-octulosonic acid transferase, EC 2.4.99.12
   CMP-3-deoxy-D-manno-octulosonate + 2,3,23-Tetrakis(beta-hydroxymyristoyl)-D-glucosaminyl-1,6-beta-D-glucosamine 1,4-bisphosphate => CMP + proton + KDO-lipid IV(A)  (cytosol)

20. sedoheptulose 7-phosphate isomerase (reversible), EC 5.3.1.-
   Sedoheptulose 7-phosphate <=> D-Glycero-D-manno-heptose 7-phosphate  (cytosol)

21. D-glycero-D-manno-heptose 7-phosphate kinase, EC 2.7.1.167, 2.7.7.70
   ATP + D-Glycero-D-manno-heptose 7-phosphate => ADP + D-Glycero-D-manno-heptose 1,7-bisphosphate + proton  (cytosol)

22. D-glycero-D-manno-heptose 1,7-bisphosphate phosphatase, EC 3.1.3.82, 3.1.3.83
   D-Glycero-D-manno-heptose 1,7-bisphosphate + Water => D-Glycero-D-manno-heptose 1-phosphate + hydrogenphosphate  (cytosol)
   Genes: ECP02999176_RS01005

23. D-glycero-D-manno-hepose 1-phosphate adenyltransferase, EC 2.7.1.167, 2.7.7.70
   ATP + D-Glycero-D-manno-heptose 1-phosphate + proton => ADP-D-glycero-D-manno-heptose + Diphosphate  (cytosol)

24. ADP-D-glycero-D-manno-heptose epimerase, EC 5.1.3.20
   ADP-D-glycero-D-manno-heptose => ADP-L-glycero-D-manno-heptose  (cytosol)
   Genes: ECP02999176_RS20260

25. dTDP-4-dehydrorhamnose reductase, reversible, EC 1.1.1.133
   dTDP-4-dehydro-6-deoxy-L-mannose(2-) + proton + Nicotinamide adenine dinucleotide phosphate - reduced <=> dTDP-L-rhamnose + Nicotinamide adenine dinucleotide phosphate  (cytosol)

26. UDP-3-O-acetylglucosamine deacetylase, EC 3.5.1.108
   Water + UDP-3-O-(3-hydroxytetradecanoyl)-N-acetylglucosamine => Acetate + UDP-3-O-(3-hydroxytetradecanoyl)-D-glucosamine  (cytosol)
   Genes: ECP02999176_RS00465

27. UDP-3-O-(3-hydroxymyristoyl)glucosamine acyltransferase, EC 2.3.1.191
   (R)-3-Hydroxytetradecanoyl-[acyl-carrier protein] + UDP-3-O-(3-hydroxytetradecanoyl)-D-glucosamine => acyl carrier protein + proton + UDP-2,3-bis(3-hydroxytetradecanoyl)glucosamine  (cytosol)
   Genes: ECP02999176_RS00880

28. Lipid A disaccaride synthase, EC 2.4.1.182
   2,3-Bis(3-hydroxytetradecanoyl)-beta-D-glucosaminyl 1-phosphate + UDP-2,3-bis(3-hydroxytetradecanoyl)glucosamine => proton + Lipid A Disaccharide + UDP  (cytosol)
   Genes: ECP02999176_RS00895

29. Tetraacyldisaccharide 4kinase, EC 2.7.1.130
   ATP + Lipid A Disaccharide => ADP + proton + 2,3,23-Tetrakis(beta-hydroxymyristoyl)-D-glucosaminyl-1,6-beta-D-glucosamine 1,4-bisphosphate  (cytosol)
   Genes: ECP02999176_RS05385

30. UDP-sugar hydrolase, EC 3.6.1.45
   Water + UDP-2,3-bis(3-hydroxytetradecanoyl)glucosamine => 2 proton + 2,3-Bis(3-hydroxytetradecanoyl)-beta-D-glucosaminyl 1-phosphate + UMP  (cytosol)
   Genes: ECP02999176_RS02925